Path2Models BMID000000141446: Caprolactam degradation
Organism: Yersinia pseudotuberculosis serotype O:1b (strain IP 31758)
2 reactions and 4 genes.
The model assigns no subsystems; reactions are grouped by the KEGG pathway of their KEGG reaction, so a group may be only a fragment of its pathway. Arrows are two-way because the pipeline did not curate directions.

1. (S)-3-hydroxyacyl-CoA:NAD+ oxidoreductase (MNXR60328_i), EC 1.1.1.157, 1.1.1.35
   H(+) + NADH(2-) + 3-oxoadipyl-CoA(5-) <-> 3-hydroxyadipyl-CoA + NAD(+)  (intracellular)
   Genes: YpsIP31758_0283 or YpsIP31758_1400 or MetaCyc_GH71_293_MONOMER or MetaCyc_GH71_1440_MONOMER

2. (3S)-3-hydroxyacyl-CoA hydro-lyase (MNXR60329_i), EC 4.2.1.17
   H2O + 2,3-didehydroadipoyl-CoA <-> 3-hydroxyadipyl-CoA  (intracellular)
   Genes: YpsIP31758_0283 or YpsIP31758_1400

Genes: YpsIP31758_0283, YpsIP31758_1400, MetaCyc_GH71_293_MONOMER, MetaCyc_GH71_1440_MONOMER